Bile Acid Biosynthesis in an organism or community that the file does not name
Subsystem of model_Formicicum_BIT2 (pg42876/Formicicum_project), a genome-scale metabolic model of an organism or community that the file does not name. It holds 4 reactions and 2 genes.
The model file names no subsystems; reactions are grouped by the subsystem or pathway that their identifiers have in BiGG, VMH, KEGG or MetaCyc, so a group may be only a fragment of its pathway.

reaction | equation | compartment | EC | gene rule | PMID
VLCS2r: coa_r + atp_r + dhcholestanate_r → amp_r + dhcholestancoa_r + ppi_r | 3alpha,7alpha-Dihydroxy-5beta-cholestanate + CoA + ATP -> Diphosphate + AMP + 3alpha,7alpha-Dihydroxy-5beta-cholestanoyl-CoA | endoplasmic reticulum | 6.2.1.7 | EKF84717 or EKF86099 | -
VLCS2p: atp_x + coa_x + dhcholestanate_x → amp_x + ppi_x + dhcholestancoa_x | 3alpha,7alpha-Dihydroxy-5beta-cholestanate + ATP + CoA -> 3alpha,7alpha-Dihydroxy-5beta-cholestanoyl-CoA + Diphosphate + AMP | peroxisome/glyoxysome | 6.2.1.7 | EKF84717 or EKF86099 | -
VLCSr: coa_r + atp_r + thcholstoic_r → amp_r + cholcoar_r + ppi_r | CoA + 3alpha,7alpha,12alpha-Trihydroxy-5beta-cholestanoate + ATP -> Diphosphate + AMP + 3alpha,7alpha,12alpha-Trihydroxy-5beta-cholestanoyl-CoA | endoplasmic reticulum | 6.2.1.7 | EKF84717 or EKF86099 | -
VLCSp: atp_x + coa_x + thcholstoic_x → amp_x + ppi_x + cholcoar_x | 3alpha,7alpha,12alpha-Trihydroxy-5beta-cholestanoate + ATP + CoA -> 3alpha,7alpha,12alpha-Trihydroxy-5beta-cholestanoyl-CoA + Diphosphate + AMP | peroxisome/glyoxysome | 6.2.1.7 | EKF84717 or EKF86099 | -